blankName (saracardoso/Metabolic_Models): Drug metabolism (part 3 of 4)
Organism: Homo sapiens
572 reactions and 55 genes.

- 3'-S-hydroxy-pravastatin [endoplasmic reticulum] -> 3'-S-hydroxy-pravastatin [cytosol]. 3HPVSitr, no gene assigned. Closed in the default model.
- ATP [cytosol] + H2O [cytosol] + 3'-S-hydroxy-pravastatin [cytosol] -> ADP [cytosol] + H+ [cytosol] + Pi [cytosol] + 3'-S-hydroxy-pravastatin [extracellular]. efflux of 3-S-hydroxy-pravastatin into bile, encoded by ABCC2 or ABCB11 or ABCG2. PMID 16714062, 17177112. Closed in the default model.
- 3'-S-hydroxy-pravastatin [cytosol] <-> 3'-S-hydroxy-pravastatin [extracellular]. 3-hydroxy pravastatin exit into portal blood, no gene assigned. PMID 11192473.
- HCO3- [cytosol] + 3'-S-hydroxy-pravastatin [extracellular] -> HCO3- [extracellular] + 3'-S-hydroxy-pravastatin [cytosol]. uptake of 3-hydroxy pravastatin by hepatocytes, encoded by SLCO1B1 or SLCO2B1. PMID 17177112. Closed in the default model.
- ATP + CoA + 3'-S-hydroxy-pravastatin -> AMP + PPi + 3'-S-hydroxy-pravastatin-CoA in the cytosol. 3HPVSCOAhc, no gene assigned.
- H2O + 3'-hydroxy-simvastatin-lactone form -> H+ + 3'-hydroxy-simvastatin-acid form in the cytosol. conversion of 3-hydroxy simvastatin lactone to acid form (EC 3.1.1.2), encoded by PON3. PMID 1976071, 9321523. Closed in the default model.
- ATP [cytosol] + H2O [cytosol] + 3'-hydroxy-simvastatin-acid form [cytosol] -> ADP [cytosol] + H+ [cytosol] + Pi [cytosol] + 3'-hydroxy-simvastatin-acid form [extracellular]. efflux of 3-hydroxy-simvastatin-acid form into bile, no gene assigned. Closed in the default model.
- 6'-beta-hydroxy simvastatin lactone -> 3'-hydroxy-simvastatin-lactone form in the endoplasmic reticulum. acid catalyzed rearrangement of 6-beta-hydroxy-simvastatin to 3-hydroxy simvastatin (EC 1.14.13.-, 1.14.14.1), encoded by CYP2D6 or CYP3A5 or CYP2C8 or CYP3A4. PMID 9321523, 9804052, 1976071, 1971563, 15998357, 9217719, 16388406. Closed in the default model.
- 3'-hydroxy-simvastatin-lactone form [endoplasmic reticulum] -> 3'-hydroxy-simvastatin-lactone form [cytosol]. 3HSMVitr, no gene assigned. Closed in the default model.
- pravastatin -> 3-alpha-iso-pravastatin in the cytosol. isomerization of pravastatin to 3-alpha-iso-pravastatin in hepatocytes, no gene assigned. PMID 9929499, 1680649, 11192473, 9804052. Closed in the default model.
- H+ + NADPH + O2 + acetaminophen/paracetamol -> H2O + NADP+ + 3-hydroxy-acetaminophen in the endoplasmic reticulum. oxidation of acetaminophen to 3-OH-acetaminophen in hepatocytes (EC 1.14.13.-), encoded by CYP2E1 or CYP2A6. PMID 11095574. Closed in the default model.
- ATP [cytosol] + H2O [cytosol] + 4-beta-OH-gliclazide [cytosol] -> ADP [cytosol] + H+ [cytosol] + Pi [cytosol] + 4-beta-OH-gliclazide [extracellular]. excretion of 4-beta-OH-gliclazide into bile, no gene assigned. PMID 1794262. Closed in the default model.
- H+ + NADPH + O2 + Gliclazide -> H2O + NADP+ + 4-beta-OH-gliclazide in the endoplasmic reticulum. oxidation of gliclazide to 4-beta-OH-gliclazide in hepatocytes, no gene assigned. PMID 18204476, 1794262, 17517049, 8825191, 3984386. Closed in the default model.
- 4-beta-OH-gliclazide [endoplasmic reticulum] -> 4-beta-OH-gliclazide [cytosol]. 4BHGLZitr, no gene assigned. Closed in the default model.
- 4-beta-OH-gliclazide [cytosol] -> 4-beta-OH-gliclazide [extracellular]. excretion of 4-beta-OH-gliclazide into hepatic vein, no gene assigned. PMID 8825191. Closed in the default model.
- 4-OH-midazolam-glucuronide [cytosol] <-> 4-OH-midazolam-glucuronide [extracellular]. efflux of 4-OH-midazolam-glucuronide into hepatic vein, no gene assigned. PMID 18256203, 7199324.
- UDP-glucuronate + 4-OH-midazolam -> H+ + UDP + 4-OH-midazolam-glucuronide in the endoplasmic reticulum. glucuronidation of 4-OH-midazolam in enterocytes, encoded by UGT2B4 or UGT2B7 or UGT1A4. PMID 8689807, 3196361, 8185679, 18256203, 17998299.
- 4-OH-midazolam-glucuronide [endoplasmic reticulum] <-> 4-OH-midazolam-glucuronide [cytosol]. 4HMDGLUCitr, no gene assigned.
- H+ + NADPH + O2 + Midazolam -> H2O + NADP+ + 4-OH-midazolam in the endoplasmic reticulum. oxidation of midazolam to 4-OH-midazolam in hepatocytes (EC 1.14.13.-, 1.14.14.1), encoded by CYP3A5 or CYP3A4. PMID 8689807, 3196361, 8185679, 18256203, 17635335. Closed in the default model.
- 4-OH-midazolam [endoplasmic reticulum] <-> 4-OH-midazolam [cytosol]. 4OHMDZitr, no gene assigned.
- 4-OH-midazolam [cytosol] <-> 4-OH-midazolam [extracellular]. efflux of 4-OH-midazolam into hepatic vein, no gene assigned. PMID 18256203, 7199324.
- H+ + NADPH + O2 + triol metabolite of pravastatin -> 2 H2O + NADP+ + 3-keto-5,6,-dihydroxy-pravastatin in the endoplasmic reticulum. oxidation of triol metabolite to 3-keto-5,6,-dihydroxy-pravastatin in hepatocytes (EC 1.14.13.-), encoded by CYP3A4. PMID 9929499, 1680649, 9804052, 11192474. Closed in the default model.
- 3-keto-5,6,-dihydroxy-pravastatin [endoplasmic reticulum] -> 3-keto-5,6,-dihydroxy-pravastatin [cytosol]. 56DHPVSitr, no gene assigned. Closed in the default model.
- ATP [cytosol] + H2O [cytosol] + 3-keto-5,6,-dihydroxy-pravastatin [cytosol] -> ADP [cytosol] + H+ [cytosol] + Pi [cytosol] + 3-keto-5,6,-dihydroxy-pravastatin [extracellular]. efflux of 3-keto-5,6,-dihydroxy-pravastatin into bile, encoded by ABCC2 or ABCB11 or ABCG2. PMID 16714062, 17177112. Closed in the default model.
- 3-keto-5,6,-dihydroxy-pravastatin [cytosol] -> 3-keto-5,6,-dihydroxy-pravastatin [extracellular]. exit of 3-keto-5,6,-dihydroxy-pravastatin into hepatic vein, no gene assigned. PMID 1680649, 11192473, 9804052, 16714062, 18563955. Closed in the default model.
- UDP-glucuronate + 5-hydroxy-fluvastatin -> H+ + UDP + 5-hydroxy-fluvastatin-glucuronide in the endoplasmic reticulum. glucuronidation of 5-hydroxy-fluvastatin, no gene assigned. PMID 8104114. Closed in the default model.
- H+ + NADPH + O2 + fluvastatin -> H2O + NADP+ + 5-hydroxy-fluvastatin in the endoplasmic reticulum. oxidation of fluvastatin to 5-hydroxy-fluvastatin in hepatocytes (EC 1.14.13.-, 1.14.14.1), encoded by CYP2D6 or CYP2C9 or CYP2C8 or CYP3A4. PMID 10064574, 11368292, 8104114, 9804052. Closed in the default model.
- UDP-glucuronate + 5-hydroxy-fluvastatin -> H+ + UDP + 6-hydroxy-fluvastatin-glucuronide in the endoplasmic reticulum. glucuronidation of 6-hydroxy-fluvastatin, no gene assigned. PMID 8104114. Closed in the default model.
- 5-hydroxy-fluvastatin [endoplasmic reticulum] -> 5-hydroxy-fluvastatin [cytosol]. 5OHFVSitr, no gene assigned. Closed in the default model.
- ATP [cytosol] + H2O [cytosol] + 5-hydroxy-fluvastatin [cytosol] -> ADP [cytosol] + H+ [cytosol] + Pi [cytosol] + 5-hydroxy-fluvastatin [extracellular]. efflux of 5-hydroxy-fluvastatin into bile for excretion into faeces, no gene assigned. Closed in the default model.
- ATP [cytosol] + H2O [cytosol] + 6-alpha-OH-gliclazide [cytosol] -> ADP [cytosol] + H+ [cytosol] + Pi [cytosol] + 6-alpha-OH-gliclazide [extracellular]. excretion of 6-alpha-OH-gliclazide into bile, no gene assigned. PMID 1794262. Closed in the default model.
- H+ + NADPH + O2 + Gliclazide -> H2O + NADP+ + 6-alpha-OH-gliclazide in the endoplasmic reticulum. oxidation of gliclazide to 6-alpha-OH-gliclazide in hepatocytes, no gene assigned. PMID 18204476, 1794262, 17517049, 8825191, 3984386. Closed in the default model.
- 6-alpha-OH-gliclazide [endoplasmic reticulum] -> 6-alpha-OH-gliclazide [cytosol]. 6AHGLZitr, no gene assigned. Closed in the default model.
- 6-alpha-OH-gliclazide [cytosol] -> 6-alpha-OH-gliclazide [extracellular]. excretion of 6-alpha-OH-gliclazide into hepatic vein, no gene assigned. PMID 8825191. Closed in the default model.
- ATP [cytosol] + H2O [cytosol] + 6-beta-OH-gliclazide [cytosol] -> ADP [cytosol] + H+ [cytosol] + Pi [cytosol] + 6-beta-OH-gliclazide [extracellular]. excretion of 6-beta-OH-gliclazide into bile, no gene assigned. PMID 1794262. Closed in the default model.
- ATP [cytosol] + H2O [cytosol] + 6-beta-OH-gliclazide-glucuronide [cytosol] -> ADP [cytosol] + H+ [cytosol] + Pi [cytosol] + 6-beta-OH-gliclazide-glucuronide [extracellular]. excretion of 6-beta-OH-gliclazide-glucuronide into bile, no gene assigned. PMID 1794262. Closed in the default model.
- UDP-glucuronate + 6-beta-OH-gliclazide -> H+ + UDP + 6-beta-OH-gliclazide-glucuronide in the endoplasmic reticulum. glucuronidation of 6-beta-OH-gliclazide-glucuronide in hepatocytes, no gene assigned. PMID 3984386. Closed in the default model.
- 6-beta-OH-gliclazide-glucuronide [endoplasmic reticulum] -> 6-beta-OH-gliclazide-glucuronide [cytosol]. 6BHGLZGLCitr, no gene assigned. Closed in the default model.
- 6-beta-OH-gliclazide-glucuronide [cytosol] -> 6-beta-OH-gliclazide-glucuronide [extracellular]. excretion of 6-beta-OH-gliclazide-glucuronide into hepatic vein, no gene assigned. PMID 8825191. Closed in the default model.
- H+ + NADPH + O2 + Gliclazide -> H2O + NADP+ + 6-beta-OH-gliclazide in the endoplasmic reticulum. oxidation of gliclazide to 6-beta-OH-gliclazide in hepatocytes (EC 1.14.13.-, 1.14.14.1), encoded by CYP2D6 or CYP2C9 or CYP2C8 or CYP2C19. PMID 18204476, 1794262, 17517049, 8825191, 3984386. Closed in the default model.
- 6-beta-OH-gliclazide [endoplasmic reticulum] -> 6-beta-OH-gliclazide [cytosol]. 6BHGLZitr, no gene assigned. Closed in the default model.
- 6-beta-OH-gliclazide [cytosol] -> 6-beta-OH-gliclazide [extracellular]. excretion of 6-beta-OH-gliclazide into hepatic vein, no gene assigned. PMID 8825191. Closed in the default model.
- NADPH + 2 O2 + 6'-exomethylene-simvastatin-lactone form -> H2O2 + NADP+ + 6'-beta-carboxy-simvastatin-lactone form in the endoplasmic reticulum. oxidation of 6-exomethylene simvastatin to 6-beta-hydroxy carboxy simvastatin lactone form (EC 1.14.13.-, 1.14.14.1), encoded by CYP2D6 or CYP3A5 or CYP2C8 or CYP3A4. PMID 9321523, 9804052, 1976071, 1971563, 15998357, 9217719, 16388406. Closed in the default model.
- ATP [cytosol] + H2O [cytosol] + 6-epipravastatin [cytosol] -> ADP [cytosol] + H+ [cytosol] + Pi [cytosol] + 6-epipravastatin [extracellular]. efflux of 6-epipravastatin into bile, encoded by ABCC2 or ABCB11 or ABCG2. PMID 16714062, 17177112. Closed in the default model.
- HCO3- [cytosol] + 6-epipravastatin [extracellular] -> HCO3- [extracellular] + 6-epipravastatin [cytosol]. uptake of 6-epi-pravastatin by hepatocytes, encoded by SLCO1B1 or SLCO2B1. PMID 17177112. Closed in the default model.
- 6-epipravastatin [cytosol] -> 6-epipravastatin [extracellular]. 6-epi-pravastatin exit into portal blood, no gene assigned. PMID 11192473. Closed in the default model.
- pravastatin -> 6-epipravastatin in the cytosol. isomerization of pravastatin to 6-epi-pravastatin in hepatocytes, no gene assigned. PMID 9929499, 1680649, 11192473, 9804052. Closed in the default model.
- H+ + H2O + NADPH + O2 + 6'-exomethylene-simvastatin-lactone form -> H2O2 + NADP+ + 6'-beta-hydroxy-methyl-simvastatin-lactone form in the endoplasmic reticulum. oxidation of 6-exomethylene simvastatin to 6-beta-hydroxy methyl simvastatin (EC 1.14.13.-, 1.14.14.1), encoded by CYP2D6 or CYP3A5 or CYP2C8 or CYP3A4. PMID 9321523, 9804052, 1976071, 1971563, 15998357, 9217719, 16388406. Closed in the default model.
- H2O + 6'-beta-hydroxy simvastatin lactone -> H+ + 6'-beta-hydroxy simvastatin acid in the cytosol. conversion of 6-beta-hydroxy simvastatin lactone to acid form (EC 3.1.1.2), encoded by PON3. PMID 1976071, 9321523. Closed in the default model.
- ATP [cytosol] + H2O [cytosol] + 6'-beta-hydroxy simvastatin acid [cytosol] -> ADP [cytosol] + H+ [cytosol] + Pi [cytosol] + 6'-beta-hydroxy simvastatin acid [extracellular]. efflux of 6-beta-hydroxy simvastatin acid into bile, no gene assigned. Closed in the default model.
- H+ + NADPH + O2 + simvastatin lactone form -> H2O + NADP+ + 6'-beta-hydroxy simvastatin lactone in the endoplasmic reticulum. oxidation of simvastatin to 6-beta-hydroxy simvastatin (EC 1.14.13.-, 1.14.14.1), encoded by CYP2D6 or CYP3A5 or CYP2C8 or CYP3A4. PMID 9321523, 9804052, 1976071, 1971563, 15998357, 9217719, 16388406. Closed in the default model.
- 6'-beta-hydroxy simvastatin lactone [endoplasmic reticulum] -> 6'-beta-hydroxy simvastatin lactone [cytosol]. 6HSMVitr, no gene assigned. Closed in the default model.
- H+ + NADPH + O2 + simvastatin lactone form -> 2 H2O + NADP+ + 6'-exomethylene-simvastatin-lactone form in the endoplasmic reticulum. oxidation of simvastatin to 6-exomethylene lactone form (EC 1.14.13.-, 1.14.14.1), encoded by CYP2D6 or CYP3A5 or CYP2C8 or CYP3A4. PMID 9321523, 9804052, 1976071, 1971563, 15998357, 9217719, 16388406. Closed in the default model.
- H+ + NADPH + O2 + fluvastatin -> H2O + NADP+ + 6-hydroxy-fluvastatin in the endoplasmic reticulum. oxidation of fluvastatin to 6-hydroxy-fluvastatin in hepatocytes (EC 1.14.13.-), encoded by CYP2C9. PMID 10064574, 11368292, 8104114, 9804052. Closed in the default model.
- ATP [cytosol] + H2O [cytosol] + 7-alpha-OH-gliclazide [cytosol] -> ADP [cytosol] + H+ [cytosol] + Pi [cytosol] + 7-alpha-OH-gliclazide [extracellular]. excretion of 7-alpha-OH-gliclazide into bile, no gene assigned. PMID 1794262. Closed in the default model.
- H+ + NADPH + O2 + Gliclazide -> H2O + NADP+ + 7-alpha-OH-gliclazide in the endoplasmic reticulum. oxidation of gliclazide to 7-alpha-OH-gliclazide in hepatocytes, no gene assigned. PMID 18204476, 1794262, 17517049, 8825191, 3984386. Closed in the default model.
- 7-alpha-OH-gliclazide [endoplasmic reticulum] -> 7-alpha-OH-gliclazide [cytosol]. 7AHGLZitr, no gene assigned. Closed in the default model.
- 7-alpha-OH-gliclazide [cytosol] -> 7-alpha-OH-gliclazide [extracellular]. excretion of 7-alpha-OH-gliclazide into hepatic vein, no gene assigned. PMID 8825191. Closed in the default model.
- ATP [cytosol] + H2O [cytosol] + 7-beta-OH-gliclazide [cytosol] -> ADP [cytosol] + H+ [cytosol] + Pi [cytosol] + 7-beta-OH-gliclazide [extracellular]. excretion of 7-beta-OH-gliclazide into bile, no gene assigned. PMID 1794262. Closed in the default model.
- ATP [cytosol] + H2O [cytosol] + 7-beta-OH-gliclazide-glucuronide [cytosol] -> ADP [cytosol] + H+ [cytosol] + Pi [cytosol] + 7-beta-OH-gliclazide-glucuronide [extracellular]. excretion of 7-beta-OH-gliclazide-glucuronide into bile, no gene assigned. PMID 1794262. Closed in the default model.
- UDP-glucuronate + 7-beta-OH-gliclazide -> H+ + UDP + 7-beta-OH-gliclazide-glucuronide in the endoplasmic reticulum. glucuronidation of 7-beta-OH-gliclazide-glucuronide in hepatocytes, no gene assigned. PMID 3984386. Closed in the default model.
- 7-beta-OH-gliclazide-glucuronide [endoplasmic reticulum] -> 7-beta-OH-gliclazide-glucuronide [cytosol]. 7BHGLZGLCitr, no gene assigned. Closed in the default model.
- 7-beta-OH-gliclazide-glucuronide [cytosol] -> 7-beta-OH-gliclazide-glucuronide [extracellular]. excretion of 7-beta-OH-gliclazide-glucuronide into hepatic vein, no gene assigned. PMID 8825191. Closed in the default model.
- H+ + NADPH + O2 + Gliclazide -> H2O + NADP+ + 7-beta-OH-gliclazide in the endoplasmic reticulum. oxidation of gliclazide to 7-beta-OH-gliclazide in hepatocytes (EC 1.14.13.-, 1.14.14.1), encoded by CYP2C9 or CYP2C8 or CYP2C19. PMID 18204476, 1794262, 17517049, 8825191, 3984386. Closed in the default model.
- 7-beta-OH-gliclazide [endoplasmic reticulum] -> 7-beta-OH-gliclazide [cytosol]. 7BHGLZitr, no gene assigned. Closed in the default model.
- 7-beta-OH-gliclazide [cytosol] -> 7-beta-OH-gliclazide [extracellular]. excretion of 7-beta-OH-gliclazide into hepatic vein, no gene assigned. PMID 8825191. Closed in the default model.
- ATP [cytosol] + H2O [cytosol] + acetaminophen/paracetamol [cytosol] -> ADP [cytosol] + H+ [cytosol] + Pi [cytosol] + acetaminophen/paracetamol [extracellular]. efflux of acetaminophen by P-gp from the enterocytes into lumen (EC 3.6.3.44), encoded by ABCB1. PMID 16930294, 20955690. Closed in the default model.
- acetaminophen/paracetamol [extracellular] -> acetaminophen/paracetamol [cytosol]. uptake of acetaminophen by enterocytes, no gene assigned. PMID 8165189, 34689. Closed in the default model.
- acetaminophen/paracetamol [cytosol] -> acetaminophen/paracetamol [endoplasmic reticulum]. ACMPitr, no gene assigned. Closed in the default model.
- UDP-glucuronate + acetaminophen/paracetamol -> H+ + UDP + Acetaminophen glucuronide in the endoplasmic reticulum. glucuronidation of acetaminophen in hepatocytes (EC 2.4.1.17), encoded by UGT1A6 or UGT1A9 or UGT1A1. PMID 11714888, 11215692. Closed in the default model.
- Acetaminophen glucuronide [endoplasmic reticulum] -> Acetaminophen glucuronide [cytosol]. ACMPGLUitr, no gene assigned. Closed in the default model.
- ATP [cytosol] + H2O [cytosol] + Acetaminophen glucuronide [cytosol] -> ADP [cytosol] + H+ [cytosol] + Pi [cytosol] + Acetaminophen glucuronide [extracellular]. efflux of acetaminophen-glucuronide-conjugate from enterocytes into portal blood, encoded by ABCC3. Closed in the default model.
- ATP [cytosol] + H2O [cytosol] + Acetaminophen glucuronide [extracellular] -> ADP [cytosol] + H+ [cytosol] + Pi [cytosol] + Acetaminophen glucuronide [cytosol]. uptake of acetaminophen-glucuronide-conjugate by the hepatocytes, encoded by ABCC3. Closed in the default model.
- H+ + NADPH + O2 + acetaminophen/paracetamol -> 2 H2O + NADP+ + NAPQI in the endoplasmic reticulum. NAPQIhr, no gene assigned. Closed in the default model.
- 5 H+ + 6 NADPH + O2 + SAM + NAPQI + PAPS -> 5 H2O + 6 NADP+ + SAH + thiomethyl-conjugate-acetaminophen + PAP in the endoplasmic reticulum. TMACMPhr, no gene assigned. Closed in the default model.
- PAP [endoplasmic reticulum] -> PAP [cytosol]. PAPitr, no gene assigned. Closed in the default model.
- UDP-glucuronate + thiomethyl-conjugate-acetaminophen -> H+ + UDP + glucuronide-thiomethyl-acetaminophen conjugate in the endoplasmic reticulum. glucuronidation of thiomethyl-acetaminophen conjugate in hepatocytes, no gene assigned. PMID 1026559. Closed in the default model.
- H+ + NADPH + O2 + thiomethyl-conjugate-acetaminophen -> H2O + NADP+ + thiomethyl-sulphoxide-conjugate-acetaminophen in the endoplasmic reticulum. formation of thiomethyl-sulphoxide-conjugate of acetaminophen in hepatocytes, no gene assigned. PMID 11215692. Closed in the default model.
- UDP-glucuronate + thiomethyl-sulphoxide-conjugate-acetaminophen -> H+ + UDP + thiomethyl-sulphoxide-acetaminophen-glucuronide in the endoplasmic reticulum. glucuronidation of thiomethyl-sulphoxide-conjugate of acetaminophen in hepatocytes, no gene assigned. PMID 1026559. Closed in the default model.
- thiomethyl-sulphoxide-conjugate-acetaminophen [endoplasmic reticulum] -> thiomethyl-sulphoxide-conjugate-acetaminophen [cytosol]. THSACMPitr, no gene assigned. Closed in the default model.
- thiomethyl-conjugate-acetaminophen [endoplasmic reticulum] -> thiomethyl-conjugate-acetaminophen [cytosol]. TMACMPitr, no gene assigned. Closed in the default model.
- ATP [cytosol] + H2O [cytosol] + acetaminophen/paracetamol [extracellular] -> ADP [cytosol] + H+ [cytosol] + Pi [cytosol] + acetaminophen/paracetamol [cytosol]. uptake of acetaminophen by the hepatocytes, encoded by ABCC3. Closed in the default model.
- acetaminophen-glutathione-conjugate [extracellular] -> acetaminophen-glutathione-conjugate [cytosol]. uptake of acetaminophen-glutathione-conjugate into the enterocytes, no gene assigned. PMID 533560. Closed in the default model.
- ATP [cytosol] + H2O [cytosol] + acetaminophen-glutathione-conjugate [cytosol] -> ADP [cytosol] + H+ [cytosol] + Pi [cytosol] + acetaminophen-glutathione-conjugate [extracellular]. efflux of acetaminophen-glutathione-conjugate from enterocytes into portal blood, encoded by ABCC3. Closed in the default model.
- ATP [cytosol] + H2O [cytosol] + acetaminophen-glutathione-conjugate [extracellular] -> ADP [cytosol] + H+ [cytosol] + Pi [cytosol] + acetaminophen-glutathione-conjugate [cytosol]. uptake of acetaminophen-glutathione-conjugate by the hepatocytes, encoded by ABCC3. Closed in the default model.
- acetaminophen-glutathione-conjugate [cytosol] -> acetaminophen-glutathione-conjugate [endoplasmic reticulum]. ACMPGLUTitr, no gene assigned. Closed in the default model.
- acetaminophen-glutathione-conjugate -> glutamate + cysteine-conjugate-acetaminophen + glycine in the endoplasmic reticulum. ACMPGLUTTRsc, no gene assigned. Closed in the default model.
- glycine [endoplasmic reticulum] -> glycine [cytosol]. GLYitr, no gene assigned. Closed in the default model.
- cysteine-conjugate-acetaminophen [endoplasmic reticulum] -> cysteine-conjugate-acetaminophen [cytosol]. CYSACMPitr, no gene assigned. Closed in the default model.
- acetyl-CoA + cysteine-conjugate-acetaminophen -> CoA + H+ + acetaminophen-mercapturate-conjugate/N-acetyl-cysteine-acetaminophen in the cytosol. acetylation of cysteine-conjugate-acetaminophen in hepatocytes, no gene assigned. PMID 11215692. Closed in the default model.
- ATP [cytosol] + H2O [cytosol] + acetaminophen-mercapturate-conjugate/N-acetyl-cysteine-acetaminophen [cytosol] -> ADP [cytosol] + H+ [cytosol] + Pi [cytosol] + acetaminophen-mercapturate-conjugate/N-acetyl-cysteine-acetaminophen [extracellular]. efflux of acetaminophen-mercapturate-conjugate from enterocytes into portal blood, encoded by ABCC3. Closed in the default model.
- ATP [cytosol] + H2O [cytosol] + acetaminophen-mercapturate-conjugate/N-acetyl-cysteine-acetaminophen [extracellular] -> ADP [cytosol] + H+ [cytosol] + Pi [cytosol] + acetaminophen-mercapturate-conjugate/N-acetyl-cysteine-acetaminophen [cytosol]. uptake of acetaminophen-mercapturate-conjugate by the hepatocytes, encoded by ABCC3. Closed in the default model.
- ATP [cytosol] + H2O [cytosol] + cysteine-conjugate-acetaminophen [cytosol] -> ADP [cytosol] + H+ [cytosol] + Pi [cytosol] + cysteine-conjugate-acetaminophen [extracellular]. efflux of cysteine-conjugate-acetaminophen into hepatic vein, no gene assigned. PMID 1026559, 11215692. Closed in the default model.
- H+ + NADPH + O2 + AM1 (cyclosporine) -> H2O + NADP+ + AM19 (cyclosporine) in the endoplasmic reticulum. alternative pathway for formation of AM19 from AM1 in hepatocytes (EC 1.14.13.-, 1.14.14.1), encoded by CYP3A5 or CYP3A4. PMID 8595701. Closed in the default model.
- AM19 (cyclosporine) [endoplasmic reticulum] -> AM19 (cyclosporine) [cytosol]. AM19CSitr, no gene assigned. Closed in the default model.
- ATP [cytosol] + H2O [cytosol] + AM19 (cyclosporine) [cytosol] -> ADP [cytosol] + H+ [cytosol] + Pi [cytosol] + AM19 (cyclosporine) [extracellular]. efflux of AM19-cyclosporine into bile, no gene assigned. PMID 8361996, 8595701, 3276417, 1788988. Closed in the default model.
- AM19 (cyclosporine) [cytosol] -> AM19 (cyclosporine) [extracellular]. efflux of AM19-cyclosporine into hepatic vein, no gene assigned. PMID 8361996, 8595701, 3276417, 1788988. Closed in the default model.
- H+ + NADPH + O2 + AM9 (cyclosporine) -> H2O + NADP+ + AM19 (cyclosporine) in the endoplasmic reticulum. oxidation of AM9 to AM19 (cyclosporine) in hepatocytes, no gene assigned. PMID 8361996, 2568911, 10503812. Closed in the default model.
- H+ + SAH + AM1A (cyclosporine) -> SAM + AM1A4N (cyclosporine) in the cytosol. demethylation of AM1A to AM1A4N in hepatocytes, no gene assigned. PMID 8361996, 2568911, 10503812. Closed in the default model.
- ATP [cytosol] + H2O [cytosol] + AM1A4N (cyclosporine) [cytosol] -> ADP [cytosol] + H+ [cytosol] + Pi [cytosol] + AM1A4N (cyclosporine) [extracellular]. efflux of AM1A4N-cyclosporine into bile, no gene assigned. PMID 1788988, 8361996, 8595701, 3276417. Closed in the default model.
- O2 + AM1c (cyclosporine) -> H+ + H2O + AM1Ac (cyclosporine) in the endoplasmic reticulum. oxidation of AM1c to AM1Ac in hepatocytes (alternative mechanism), no gene assigned. PMID 8595701, 8361996. Closed in the default model.
- NADPH + O2 + AM1AL (cyclosporine) -> H2O + NADP+ + AM1A (cyclosporine) in the endoplasmic reticulum. formation of AM1A-cyclosporine in hepatocytes, no gene assigned. PMID 8361996, 2568911, 10503812. Closed in the default model.
- AM1A (cyclosporine) [endoplasmic reticulum] -> AM1A (cyclosporine) [cytosol]. AM1ACSitr, no gene assigned. Closed in the default model.
- ATP [cytosol] + H2O [cytosol] + AM1A (cyclosporine) [cytosol] -> ADP [cytosol] + H+ [cytosol] + Pi [cytosol] + AM1A (cyclosporine) [extracellular]. efflux of AM1A-cyclosporine into bile, no gene assigned. PMID 8361996, 8595701, 3276417, 1788988. Closed in the default model.
- AM1A (cyclosporine) [cytosol] -> AM1A (cyclosporine) [extracellular]. efflux of AM1A (cyclosporine) into portal blood, no gene assigned. PMID 8849485, 1389941, 8361996, 8595701. Closed in the default model.
- NADP+ + AM1 (cyclosporine) -> H+ + NADPH + AM1AL (cyclosporine) in the cytosol. formation of AM1AL-cyclosporine in hepatocytes, no gene assigned. PMID 8361996, 2568911, 10503812. Closed in the default model.
- ATP [cytosol] + H2O [cytosol] + AM1AL (cyclosporine) [cytosol] -> ADP [cytosol] + H+ [cytosol] + Pi [cytosol] + AM1AL (cyclosporine) [extracellular]. efflux of AM1AL-cyclosporine into bile, no gene assigned. PMID 1788988, 8361996, 8595701, 3276417. Closed in the default model.
- AM1AL (cyclosporine) [cytosol] -> AM1AL (cyclosporine) [extracellular]. efflux of AM1AL (cyclosporine) into portal blood, no gene assigned. PMID 8849485, 1389941, 8361996, 8595701. Closed in the default model.
- AM1AL (cyclosporine) [cytosol] -> AM1AL (cyclosporine) [endoplasmic reticulum]. AM1ALCSitr, no gene assigned. Closed in the default model.
- H+ + SAH + AM1c9 (cyclosporine) -> SAM + AM1c4N9 (cyclosporine) in the cytosol. demethylation of AM1c9 to AM1c4N9 in hepatocytes (alternative mechanism), no gene assigned. PMID 8595701, 8361996. Closed in the default model.
- ATP [cytosol] + H2O [cytosol] + AM1c4N9 (cyclosporine) [cytosol] -> ADP [cytosol] + H+ [cytosol] + Pi [cytosol] + AM1c4N9 (cyclosporine) [extracellular]. efflux of AM1c4N9-cyclosporine into bile, no gene assigned. PMID 1788988, 8361996, 8595701, 3276417. Closed in the default model.
- H+ + NADPH + O2 + AM1c (cyclosporine) -> H2O + NADP+ + AM1c9 (cyclosporine) in the endoplasmic reticulum. oxidation of AM1c to AM1c9 in hepatocytes (alternative mechanism), no gene assigned. PMID 8595701, 8361996. Closed in the default model.
- AM1c9 (cyclosporine) [endoplasmic reticulum] -> AM1c9 (cyclosporine) [cytosol]. AM1C9CSitr, no gene assigned. Closed in the default model.
- ATP [cytosol] + H2O [cytosol] + AM1c9 (cyclosporine) [cytosol] -> ADP [cytosol] + H+ [cytosol] + Pi [cytosol] + AM1c9 (cyclosporine) [extracellular]. efflux of AM1c9-cyclosporine into bile, no gene assigned. PMID 8361996, 8595701, 3276417, 1788988. Closed in the default model.
- AM1c9 (cyclosporine) [cytosol] -> AM1c9 (cyclosporine) [extracellular]. efflux of AM1c9-cyclosporine into hepatic vein, no gene assigned. PMID 8361996, 8595701, 3276417, 1788988. Closed in the default model.
- H+ + NADPH + O2 + cyclosporine -> H2O + NADP+ + AM1c (cyclosporine) in the endoplasmic reticulum. oxidation of cyclosporine to AM1c in hepatocytes, no gene assigned. PMID 8361996, 2568911, 10503812. Closed in the default model.
- UDP-glucuronate + AM1c (cyclosporine) -> H+ + UDP + AM1c-glucuronide (cyclosporine) in the endoplasmic reticulum. glucuronidation of AM1c in hepatocytes, no gene assigned. PMID 8361996. Closed in the default model.
- AM1c (cyclosporine) [endoplasmic reticulum] -> AM1c (cyclosporine) [cytosol]. AM1CCSitr, no gene assigned. Closed in the default model.
- ATP [cytosol] + H2O [cytosol] + AM1c (cyclosporine) [cytosol] -> ADP [cytosol] + H+ [cytosol] + Pi [cytosol] + AM1c (cyclosporine) [extracellular]. efflux of AM1c-cyclosporine into bile, no gene assigned. PMID 8361996, 8595701, 3276417, 1788988. Closed in the default model.
- AM1c (cyclosporine) [cytosol] -> AM1c (cyclosporine) [extracellular]. efflux of AM1c-cyclosporine into hepatic vein, no gene assigned. PMID 8361996, 8595701, 3276417, 1788988. Closed in the default model.
- H+ + NADPH + O2 + cyclosporine -> H2O + NADP+ + AM1 (cyclosporine) in the endoplasmic reticulum. oxidation of cyclosporine to AM1 in hepatocytes (EC 1.14.13.-, 1.14.14.1), encoded by CYP3A5 or CYP3A4. PMID 8361996, 2568911, 10503812. Closed in the default model.
- AM1 (cyclosporine) [endoplasmic reticulum] -> AM1 (cyclosporine) [cytosol]. AM1CSAitr, no gene assigned. Closed in the default model.
- AM1 (cyclosporine) [cytosol] -> AM1 (cyclosporine) [extracellular]. efflux of AM1 (cyclosporine) into portal blood, no gene assigned. PMID 8849485, 1389941, 8361996, 8595701. Closed in the default model.
- ATP [cytosol] + H2O [cytosol] + AM1 (cyclosporine) [cytosol] -> ADP [cytosol] + H+ [cytosol] + Pi [cytosol] + AM1 (cyclosporine) [extracellular]. efflux of AM1-cyclosporine into bile, no gene assigned. PMID 8361996, 8595701, 3276417, 1788988. Closed in the default model.
- H+ + SAH + AM9 (cyclosporine) -> SAM + AM4N9 (cyclosporine) in the cytosol. demethylation of AM9 to AM4N9 in hepatocytes, no gene assigned. PMID 8361996, 2568911, 10503812. Closed in the default model.
- AM4N9 (cyclosporine) [cytosol] -> AM4N9 (cyclosporine) [extracellular]. efflux of AM4N9-cyclosporine into hepatic vein, no gene assigned. PMID 8361996, 8595701, 3276417, 1788988. Closed in the default model.
- ATP [cytosol] + H2O [cytosol] + AM4N9 (cyclosporine) [cytosol] -> ADP [cytosol] + H+ [cytosol] + Pi [cytosol] + AM4N9 (cyclosporine) [extracellular]. efflux of AM4N9-cyclosporine into bile, no gene assigned. PMID 8361996, 8595701, 3276417, 1788988. Closed in the default model.
- H+ + NADPH + O2 + AM4N (cyclosporine) -> H2O + NADP+ + AM4N9 (cyclosporine) in the endoplasmic reticulum. oxidation of AM4N to AM4N9 in hepatocytes, no gene assigned. PMID 8361996, 2568911, 10503812. Closed in the default model.
- AM4N9 (cyclosporine) [endoplasmic reticulum] -> AM4N9 (cyclosporine) [cytosol]. AM4N9CSitr, no gene assigned. Closed in the default model.
- H+ + SAH + cyclosporine -> SAM + AM4N (cyclosporine) in the cytosol. demethylation of cyclosporine to AM4N in hepatocytes, no gene assigned. PMID 8361996, 2568911, 10503812. Closed in the default model.
- ATP [cytosol] + H2O [cytosol] + AM4N (cyclosporine) [cytosol] -> ADP [cytosol] + H+ [cytosol] + Pi [cytosol] + AM4N (cyclosporine) [extracellular]. efflux of AM4N-cyclosporine into bile, no gene assigned. PMID 8361996, 8595701, 3276417, 1788988. Closed in the default model.
- AM4N (cyclosporine) [cytosol] -> AM4N (cyclosporine) [extracellular]. efflux of AM4N (cyclosporine) into portal blood, no gene assigned. PMID 8849485, 1389941, 8361996, 8595701. Closed in the default model.
- AM4N (cyclosporine) [cytosol] -> AM4N (cyclosporine) [endoplasmic reticulum]. AM4NCSitr, no gene assigned. Closed in the default model.
- H+ + NADPH + O2 + cyclosporine -> H2O + NADP+ + AM9 (cyclosporine) in the endoplasmic reticulum. oxidation of cyclosporine to AM9 in hepatocytes (EC 1.14.13.-, 1.14.14.1), encoded by CYP3A5 or CYP3A4. PMID 8361996, 2568911, 10503812. Closed in the default model.
- AM9 (cyclosporine) [endoplasmic reticulum] -> AM9 (cyclosporine) [cytosol]. AM9CSAitr, no gene assigned. Closed in the default model.
- ATP [cytosol] + H2O [cytosol] + AM9 (cyclosporine) [cytosol] -> ADP [cytosol] + H+ [cytosol] + Pi [cytosol] + AM9 (cyclosporine) [extracellular]. efflux of AM9-cyclosporine into bile, no gene assigned. PMID 8361996, 8595701, 3276417, 1788988. Closed in the default model.
- AM9 (cyclosporine) [cytosol] -> AM9 (cyclosporine) [extracellular]. efflux of AM9 (cyclosporine) into portal blood, no gene assigned. PMID 8849485, 1389941, 8361996, 8595701. Closed in the default model.
- ATP [cytosol] + H2O [cytosol] + carboxy-gliclazide [cytosol] -> ADP [cytosol] + H+ [cytosol] + Pi [cytosol] + carboxy-gliclazide [extracellular]. excretion of carboxy-gliclazide into bile, no gene assigned. PMID 1794262. Closed in the default model.
- O2 + Methyl-hydroxy-gliclazide -> H+ + H2O + carboxy-gliclazide in the endoplasmic reticulum. oxidation of methyl-hydroxy-gliclazide to carboxy-gliclazide in hepatocytes, no gene assigned. PMID 18204476, 1794262, 17517049, 8825191, 3984386. Closed in the default model.
- carboxy-gliclazide [endoplasmic reticulum] -> carboxy-gliclazide [cytosol]. CRGLZitr, no gene assigned. Closed in the default model.
- carboxy-gliclazide [cytosol] -> carboxy-gliclazide [extracellular]. excretion of carboxy-gliclazide into hepatic vein, no gene assigned. PMID 8825191. Closed in the default model.
- H+ + NADPH + O2 + cerivastatin-M1 -> H2O + NADP+ + cerivastatin-M24 in the endoplasmic reticulum. hydroxylation of cerivastatin-M1 to M24 in hepatocytes (EC 1.14.14.1, 1.14.13.-), encoded by CYP2C8 or CYP3A4. PMID 10976657, 12433802, 9172950, 10976657, 20739906, 9804052, 11129127. Closed in the default model.
- cerivastatin-M24 [endoplasmic reticulum] -> cerivastatin-M24 [cytosol]. CRVSM24itr, no gene assigned. Closed in the default model.